Riboflavin metabolism in Arcobacter butzleri ED-1
Subsystem of Path2Models BMID000000141437, a genome-scale metabolic model of Arcobacter butzleri ED-1. It holds 9 reactions and 7 genes.
The model assigns no subsystems; reactions are grouped by the KEGG pathway of their KEGG reaction, so a group may be only a fragment of its pathway. Arrows are two-way because the pipeline did not curate directions.

1. ATP:FMN adenylyltransferase (MNXR55426_i), EC 2.7.7.2
   H(+) + ATP + flavin mononucleotide ⇌ diphosphate(3-) + FAD  (intracellular)
   Genes: ABED_1669

2. GTP 7,8-8,9-dihydrolase (diphosphate-forming) (MNXR2835_i), EC 3.5.4.25
   3 H2O + GTP ⇌ 2 H(+) + diphosphate(3-) + formate + 2,5-diamino-4-hydroxy-6-(5-phosphonatoribosylamino)pyrimidine(3-)  (intracellular)
   Genes: ABED_1149 or ABED_1155

3. 2,5-Diamino-6-hydroxy-4-(5-phosphoribosylamino)-pyrimidine 2-aminohydrolase (MNXR1583_i), EC 3.5.4.26
   H(+) + H2O + 2,5-diamino-4-hydroxy-6-(5-phosphonatoribosylamino)pyrimidine(3-) ⇌ NH4(+) + 5-amino-6-(5-phospho-D-ribosylamino)uracil  (intracellular)
   Genes: ABED_1853

4. 5-amino-6-(5-phosphoribitylamino)uracil:NADP+ 1'-oxidoreductase (MNXR745_i), EC 1.1.1.193
   H(+) + 5-amino-6-(5-phospho-D-ribosylamino)uracil + NADPH ⇌ 5-amino-6-(5-phospho-D-ribitylamino)uracil + NADP(+)  (intracellular)
   Genes: ABED_1853

5. D-ribulose 5-phosphate formate-lyase (L-3,4-dihydroxybutan-2-one 4-phosphate-forming) (MNXR55201_i), EC 4.1.99.12
   H(+) + 1-deoxy-L-glycero-tetrulose 4-phosphate + formate ⇌ D-ribulose 5-phosphate(2-)  (intracellular)
   Genes: ABED_1076 or ABED_1149

6. ATP:riboflavin 5'-phosphotransferase (MNXR55877_i), EC 2.7.1.26
   H(+) + flavin mononucleotide + ADP ⇌ riboflavin + ATP  (intracellular)
   Genes: ABED_1669

7. 6,7-Dimethyl-8-(1-D-ribityl)lumazine:6,7-dimethyl-8-(1-D-ribityl)lumazine 2,3-butanediyltransferase (MNXR4584_i), EC 2.5.1.9
   H(+) + riboflavin + 5-amino-6-(D-ribitylamino)uracil ⇌ H(+) + 2 6,7-dimethyl-8-(1-D-ribityl)lumazine  (intracellular)
   Genes: ABED_2021

8. 5-amino-6-(D-ribitylamino)uracil butanedionetransferase (MNXR55878_i), EC 2.5.1.78, 2.5.1.9
   H(+) + 6,7-dimethyl-8-(1-D-ribityl)lumazine + 2 H2O + phosphate ⇌ H(+) + 1-deoxy-L-glycero-tetrulose 4-phosphate + 5-amino-6-(D-ribitylamino)uracil  (intracellular)
   Genes: ABED_1679

9. CTP:riboflavin 5'-phosphotransferase (MNXR57281_i), EC 2.7.1.161
   H(+) + CDP + flavin mononucleotide ⇌ riboflavin + CTP(3-)  (intracellular)
   Genes: ABED_1669

Genes: ABED_1076, ABED_1149, ABED_1669, ABED_1155, ABED_1853, ABED_1679, ABED_2021